Quorum sensing - Haemophilus influenzae Rd KW20 (serotype d)
KEGG pathway hin02024
Organism: Haemophilus influenzae Rd KW20 (serotype d) (Prokaryotes > Bacteria > other Gammaproteobacteria > Haemophilus)
Projected from a reference pathway through KEGG orthologs, so not all of it need apply to this organism.
Class: Cellular Processes > Cellular community - prokaryotes

Interactions and regulation (reference wiring, genes placed by orthology)
- Key: -> activation, -| inhibition, => induced expression, =| repressed expression, --- binding, -+- dissociation, ..> indirect effect, -/- lost interaction, ... state change.
- HI_1707 [qseC] -> HI_1708 [qseB] (phosphorylation)
- HI_0491 [luxS] is linked to R-THMF (relation type not given)

Genes
- HI_0491: conserved hypothetical protein [K07173; EC 4.4.1.21]
- HI_0411: host factor-I protein (hfq) [K03666]
- HI_1387: anthranilate synthase component I (trpE) [K01657; EC 4.1.3.27]
- HI_1388: anthranilate synthase component II (trpG) [K01658; EC 4.1.3.27]
- HI_1547: phospho-2-dehydro-3-deoxyheptonate aldolase (phenylalanine repressible) (aroG) [K01626; EC 2.5.1.54]
- HI_1707: sensor protein (ygiY) [K07645; EC 2.7.13.3]
- HI_1708: transcriptional regulatory protein (ygiX) [K07666]
- HI_0390.1: long chain fatty acid coenzyme A ligase (fadD) [K01897; EC 6.2.1.3]
- HI_0002: long chain fatty acid coA ligase, putative [K01897; EC 6.2.1.3]
- HI_0957: catabolite gene activator (crp) [K10914]
- HI_0212: GTP cyclohydrolase II (ribA) [K01497; EC 3.5.4.25]
- HI_0944: riboflavin biosynthesis protein (ribD) [K11752; EC 3.5.4.26, 1.1.1.193]
- HI_1124: oligopeptide ABC transporter, periplasmic-binding protein (oppA) [K15580]
- HI_1123: oligopeptide ABC transporter, permease protein (oppB) [K15581]
- HI_1122: oligopeptide ABC transporter, permease protein (oppC) [K15582]
- HI_1121: oligopeptide ABC transporter, ATP-binding protein (oppD) [K15583]
- HI_1120: oligopeptide ABC transporter, ATP-binding protein (oppF) [K10823]
- HI_0213: oligopeptide transporter, periplasmic-binding protein, putative [K02035]
- HI_1001: inner membrane protein, 60 kDa (yidC) [K03217]
- HI_0716: preprotein translocase SecE subunit (secE) [K03073]
- HI_0445: protein-export membrane protein (secG) [K03075]
- HI_0798: preprotein translocase SecY subunit (secY) [K03076]
- HI_0241: conserved hypothetical protein [K03210]
- HI_0909: preprotein translocase SecA subunit (secA) [K03070; EC 7.4.2.8]
- HI_0768: cell division protein (ftsY) [K03110]
- HI_0743: protein-export protein (secB) [K03071]
- HI_0106: signal recognition particle protein (ffh) [K03106; EC 3.6.5.4]
